One subsystem of Pseudomonas_aeruginosa_F5677_SEED_model (liaochen1988/Source_code_for_Pseudomonas_Metabolomics_Paper), a genome-scale metabolic model of Pseudomonas aeruginosa: 9 reactions and 30 genes.
The model file names no subsystems; reactions are grouped by the subsystem or pathway that their identifiers have in BiGG, VMH, KEGG or MetaCyc, so a group may be only a fragment of its pathway.

1. 3 Oxopropanoate NAD oxidoreductase decarboxylating CoA acetylating, EC 1.2.1.18, 1.2.1.27
   NAD + CoA + 3-Oxopropanoate <-> NADH + CO2 + Acetyl-CoA  (cytosol_0)
   Genes: fig|287.6612.peg.4742 or fig|287.6612.peg.1537

2. N-Acetyl-beta-alanine amidohydrolase, EC 3.5.1.21
   H2O + N-Acetyl-beta-alanine <-> Acetate + beta-Alanine  (cytosol_0)
   Genes: fig|287.6612.peg.1344

3. L-Alanine:3-oxopropanoate aminotransferase, EC 2.6.1.18
   L-Alanine + 3-Oxopropanoate <-> Pyruvate + beta-Alanine  (cytosol_0)
   Genes: fig|287.6612.peg.150 or fig|287.6612.peg.321 or fig|287.6612.peg.239 or fig|287.6612.peg.6057

4. 3 aminopropanal NAD oxidoreductase, EC 1.2.1.-, 1.2.1.19, 1.2.1.3
   NADH + 2 H+ + beta-Alanine <-> H2O + NAD + 3-Aminopropanal  (cytosol_0)
   Genes: fig|287.6612.peg.237 or fig|287.6612.peg.979 or fig|287.6612.peg.801 or fig|287.6612.peg.394 or fig|287.6612.peg.3351 or fig|287.6612.peg.2992 or fig|287.6612.peg.3202 or fig|287.6612.peg.6055 or fig|287.6612.peg.2991

5. Pantoate beta alanine ligase AMP forming, EC 6.3.2.1
   ATP + beta-Alanine + Pantoate -> PPi + AMP + 2 H+ + PAN  (cytosol_0)
   Genes: fig|287.6612.peg.5419

6. rxn02261, EC 3.1.2.4
   CoA + 2 H+ + Hydracrylic acid <-> H2O + 3-Hydroxypropanoyl-CoA  (cytosol_0)
   Genes: fig|287.6612.peg.4745

7. 3-Hydroxypropionyl-CoA hydro-lyase, EC 4.2.1.116, 4.2.1.17
   3-Hydroxypropanoyl-CoA <-> H2O + Acrylyl-CoA  (cytosol_0)
   Genes: (fig|287.6612.peg.2152 or fig|287.6612.peg.3680 or fig|287.6612.peg.1669 or fig|287.6612.peg.5897 or fig|287.6612.peg.2334 or fig|287.6612.peg.2415 or fig|287.6612.peg.4431 or fig|287.6612.peg.4863) or fig|287.6612.peg.1977

8. beta alanyl CoA ammonia lyase acryloyl CoA forming, EC 4.3.1.6
   beta-Alanyl-CoA <-> NH3 + Acrylyl-CoA  (cytosol_0)
   Genes: fig|287.6612.peg.5975

9. L aspartate 1 carboxy lyase beta alanine forming, EC 4.1.1.11, 4.1.1.15
   L-Aspartate + H+ -> CO2 + beta-Alanine  (cytosol_0)
   Genes: fig|287.6612.peg.5420 or fig|287.6612.peg.6324

Subsystem: beta-Alanine metabolism